One subsystem of AGORA2 Escherichia coli KTE182, a genome-scale metabolic model of Escherichia coli KTE182, version 2.01: 8 reactions and 20 genes.

reaction | equation | compartment | EC | gene rule | PMID
Aminobutyraldehyde Dehydrogenase | 4-Aminobutanal + H2O + NAD+ → 4-Aminobutanoate + 2 H+ + NADH | cytosol | 1.2.1.-, 1.2.1.19, 1.2.1.3 | (WP_000115979.1 or WP_000153502.1 or WP_001540054.1 or WP_000997839.1 or WP_001075694.1) or A13A_RS12925 or (A13A_RS01695 or WP_000799949.1 or WP_001289157.1) or A13A_RS13050 | -
4-Aminobutyraldehyde:nad[c]+ oxidoreductase | 4-Aminobutanal + H2O + NADP+ ⇌ 4-Aminobutanoate + 2 H+ + NADPH | cytosol | 1.2.1.3 | WP_000153502.1 or WP_000115979.1 or WP_001540054.1 or WP_001075694.1 or WP_000997839.1 | -
Aspartate 1-Decarboxylase | L-aspartate + H+ → beta-alanine + CO2 | cytosol | 4.1.1.11, 4.1.1.15 | 1181728.3.5392.peg | -
beta-Alanyl-N(pai)-methyl-L-histidine hydrolase | Anserine + H2O ⇌ 3-Methylhistidine + beta-alanine | cytosol | - | WP_001540254.1 | -
N-(D-1-carboxyethyl)-beta-alanine:NAD+ oxidoreductase(beta-alanine-forming) | beta-Alanopine + H2O + NAD+ ⇌ beta-alanine + H+ + NADH + Pyruvate | cytosol | - | A13A_RS20910 or WP_000624375.1 or A13A_RS00205 | -
N-Acetyl-beta-alanine amidohydrolase | H2O + N-Acetyl-beta-alanine ⇌ Acetate + beta-alanine | cytosol | - | A13A_RS16835 or WP_001298321.1 or WP_000271154.1 | -
beta-Alanyl-CoA cmmonia-lyase | beta-Alanyl-CoA ⇌ H+ + Ammonium + acryloyl-CoA(4-) | cytosol | - | WP_001230079.1 or A13A_RS24415 | -
Beta-Aminopropion Aldehyde:NAD+ Oxidoreductase | beta-Aminopropion aldehyde + H2O + NAD+ → beta-alanine + 2 H+ + NADH | cytosol | - | (WP_001540054.1 or WP_000997839.1 or WP_001075694.1 or WP_000153502.1 or WP_000115979.1) or A13A_RS13050 | -

Genes: WP_000115979.1, WP_000153502.1, WP_001540054.1, WP_000997839.1, WP_001075694.1, A13A_RS12925, A13A_RS01695, WP_000799949.1, WP_001289157.1, A13A_RS13050, 1181728.3.5392.peg, WP_001230079.1, A13A_RS24415, WP_001540254.1, A13A_RS20910, WP_000624375.1, A13A_RS00205, A13A_RS16835, WP_001298321.1, WP_000271154.1

Subsystem: Beta-alanine metabolism